Vitamin D metabolism in Homo sapiens
Subsystem of Recon3D_Harvey_Used_in_Script_120502 (opencobra/COBRA.papers), a genome-scale metabolic model of Homo sapiens. It holds 11 reactions and 2 genes.

1. 24R-Vitamin D-25-Hydroxylase (D2) (24_25VITD2Hm)
   O2 + H+ + Nicotinamide adenine dinucleotide phosphate - reduced + 25-Hydroxyvitamin D2 → H2O + 24R,25-Dihyoxyvitamin D2 + Nicotinamide adenine dinucleotide phosphate  (mitochondrion)
   Genes: CYP24A1

2. 1-Alpha-Vitamin D-24, 25-Hydroxylase (D2) (1a_24_25VITD2Hm)
   O2 + 24R,25-Dihyoxyvitamin D2 + H+ + Nicotinamide adenine dinucleotide phosphate - reduced → H2O + 1-alpha,24R,25-Trihydroxyvitamin D2 + Nicotinamide adenine dinucleotide phosphate  (mitochondrion)

3. 24R-Vitamin D-25-Hydroxylase (D3) (24_25VITD3Hm), EC 1.14.13.126
   O2 + H+ + Nicotinamide adenine dinucleotide phosphate - reduced + 25-Hydroxyvitamin D3 → H2O + Nicotinamide adenine dinucleotide phosphate + 24R,25-Dihydroxyvitamin D3  (mitochondrion)
   Genes: CYP24A1

4. 1-Alpha-Vitamin D-25-Hydroxylase (D2) (25VITD2Hm)
   O2 + H+ + Nicotinamide adenine dinucleotide phosphate - reduced + 25-Hydroxyvitamin D2 → H2O + Nicotinamide adenine dinucleotide phosphate + 1-alpha,25-Dihydroxyvitamin D2  (mitochondrion)
   Genes: CYP27B1

5. 1-Alpha, 24R, 25-Vitamin D-Hydroxylase (D2) (1a_25VITD2Hm)
   O2 + H+ + Nicotinamide adenine dinucleotide phosphate - reduced + 1-alpha,25-Dihydroxyvitamin D2 → H2O + 1-alpha,24R,25-Trihydroxyvitamin D2 + Nicotinamide adenine dinucleotide phosphate  (mitochondrion)

6. Previtamin D3 Formation (PVD3)
   Cholesta-5,7-dien-3beta-ol ⇌ Previtamin D3  (cytosol)

7. Tachysterol 3 Formation (TS3)
   Previtamin D3 ⇌ Tachysterol 3  (cytosol)

8. Vitamin D3 Formation (VD3)
   Previtamin D3 ⇌ Calciol; (+)-Vitamin D3  (cytosol)

9. RE1303C
   O2 + H+ + Nicotinamide adenine dinucleotide phosphate - reduced + Calciol; (+)-Vitamin D3 → H2O + 25-Hydroxyvitamin D3 + Nicotinamide adenine dinucleotide phosphate  (cytosol)

10. RE2240 (RE2240C), EC 1.14.13.126
   O2 + H+ + 25-Hydroxyvitamin D3 + Nicotinamide adenine dinucleotide phosphate - reduced → H2O + 24R,25-Dihydroxyvitamin D3 + Nicotinamide adenine dinucleotide phosphate  (cytosol)

11. 1-Alpha Hydroxylation of 25-Hydroxy Vitamin D (25HVITD3c)
   O2 + H+ + 25-Hydroxyvitamin D3 + Nicotinamide adenine dinucleotide phosphate - reduced → H2O + Nicotinamide adenine dinucleotide phosphate + 1-alpha,25-Dihydroxyvitamin D3  (cytosol)
   Genes: CYP27B1

Genes: CYP24A1, CYP27B1